AGORA 1.03 Enterobacter hormaechei YT2: Aminosugar metabolism
Organism: Enterobacter hormaechei YT2
17 reactions and 16 genes.

1. N-Acetylneuraminate lyase, EC 4.1.3.3
   N-acetylneuraminate → N-acetyl-D-mannosamine + pyruvate  (cytosol)
   Genes: ((g.25881.CDS.3082)) or ((g.25881.CDS.3082))

2. N-Acetyl-D-Mannosamine Kinase, EC 2.7.1.60
   N-acetyl-D-mannosamine + ATP → N-acetyl-D-mannosamine 6-phosphate(2-) + ADP + proton  (cytosol)
   Genes: g.25881.CDS.3677

3. N-acetylmannosamine 6-phosphate epimerase, EC 5.1.3.9
   N-acetyl-D-mannosamine 6-phosphate(2-) ⇌ N-acetyl-D-glucosamine 6-phosphate(2-)  (cytosol)
   Genes: g.25881.CDS.686

4. Phosphoacetylglucosamine Mutase, EC 5.4.2.3
   N-acetyl-D-glucosamine 6-phosphate(2-) ⇌ N-Acetyl-D-glucosamine 1-phosphate  (cytosol)
   Genes: g.25881.CDS.2352

5. UDP-N-Acetylglucosamine Diphosphorylase, EC 2.7.7.23
   N-Acetyl-D-glucosamine 1-phosphate + proton + UTP → Diphosphate + UDP-N-acetyl-alpha-D-glucosamine(2-)  (cytosol)
   Genes: 1259823.3.peg.3994

6. UDP-N-acetylglucosamine 2-epimerase, EC 5.1.3.14
   UDP-N-acetyl-alpha-D-glucosamine(2-) ⇌ UDP-N-acetyl-D-mannosamine  (cytosol)
   Genes: g.25881.CDS.3414

7. UDP-N-acetyl-D-glucosamine 2-epimerase (Hydrolysis), EC 3.2.1.183, 5.1.3.14, 5.1.3.7
   Water + UDP-N-acetyl-alpha-D-glucosamine(2-) ⇌ N-acetyl-D-mannosamine + proton + UDP  (cytosol)
   Genes: g.25881.CDS.3414

8. UDP-N-Acetylglucosamine 4-Epimerase, EC 5.1.3.2, 5.1.3.7
   UDP-N-acetyl-alpha-D-glucosamine(2-) ⇌ UDP-N-acetyl-D-galactosamine(2-)  (cytosol)
   Genes: ((g.25881.CDS.3914)) or ((g.25881.CDS.3914))

9. UDP-N-acetylglucosamine acyltransferase, EC 2.3.1.129
   (R)-3-Hydroxytetradecanoyl-[acyl-carrier protein] + UDP-N-acetyl-alpha-D-glucosamine(2-) ⇌ acyl carrier protein + UDP-3-O-(3-hydroxytetradecanoyl)-N-acetylglucosamine  (cytosol)
   Genes: g.25881.CDS.2455

10. UDP-N-acetylglucosamine 1-carboxyvinyltransferase (EC 2.5.1.7)
   Phosphoenolpyruvate + UDP-N-acetyl-alpha-D-glucosamine(2-) ⇌ hydrogenphosphate + UDP-N-acetyl-3-O-(1-carboxyvinyl)-D-glucosamine  (cytosol)
   Genes: g.25881.CDS.3524

11. N-Acetylglucosamine-6-Phosphate Deacetylase, EC 3.5.1.25
   N-acetyl-D-glucosamine 6-phosphate(2-) + Water → acetate + D-Glucosamine 6-phosphate  (cytosol)
   Genes: g.25881.CDS.4329 or g.25881.CDS.3452

12. Glucosamine-6-Phosphate Deaminase, EC 3.5.99.6
   D-Glucosamine 6-phosphate + Water → D-Fructose 6-phosphate + Ammonium  (cytosol)
   Genes: g.25881.CDS.3956 or g.25881.CDS.2310

13. Glutamine-Fructose-6-Phosphate Transaminase, EC 2.6.1.16
   D-Fructose 6-phosphate + L-glutamine → D-Glucosamine 6-phosphate + L-glutamate(1-)  (cytosol)
   Genes: 1259823.3.peg.3993

14. Hexosaminidase, EC 3.2.1.52
   N,N-diacetylchitobiose + Water ⇌ 2 N-acetyl-D-glucosamine  (cytosol)
   Genes: g.25881.CDS.2089

15. N-Acetylglucosamine Kinase, EC 2.7.1.59
   N-acetyl-D-glucosamine + ATP → N-acetyl-D-glucosamine 6-phosphate(2-) + ADP + proton  (cytosol)

16. CDPglucose 4,6-hydro-lyase
   CDPglucose → CDP-4-dehydro-6-deoxy-D-glucose + Water  (cytosol)
   Genes: g.25881.CDS.4300

17. Hexokinase (D-Glucosamine:ATP), EC 2.7.1.1, 2.7.1.8
   ATP + D-Glucosamine → ADP + D-Glucosamine 6-phosphate + proton  (cytosol)

Genes: g.25881.CDS.2352, g.25881.CDS.3082, g.25881.CDS.4329, g.25881.CDS.3452, g.25881.CDS.2089, g.25881.CDS.686, g.25881.CDS.3677, g.25881.CDS.4300, g.25881.CDS.3956, g.25881.CDS.2310, 1259823.3.peg.3993, g.25881.CDS.3414, g.25881.CDS.3914, g.25881.CDS.2455, g.25881.CDS.3524, 1259823.3.peg.3994